Nucleotide Salvage Pathway in an organism or community that the file does not name
Subsystem of SRR9205914.asm1 (Gibbons-Lab/2021_microbiome_course_data), a genome-scale metabolic model of an organism or community that the file does not name. It holds 102 reactions and 45 genes.
The model file names no subsystems; reactions are grouped by the subsystem or pathway that their identifiers have in BiGG, VMH, KEGG or MetaCyc, so a group may be only a fragment of its pathway.

1. 3'-nucleotidase (UMP) (periplasm) (3NTD2pp), EC 3.1.3.6
   3 UMP + H2O => Phosphate + Uridine  (periplasm)
   Genes: k141_15_29

2. 3'-nucleotidase (CMP) (periplasm) (3NTD4pp), EC 3.1.3.6
   3 CMP + H2O => Cytidine + Phosphate  (periplasm)
   Genes: k141_15_29 or k141_41_111

3. 3'-nucleotidase (AMP) (periplasm) (3NTD7pp), EC 3.1.3.6
   3 AMP + H2O => Adenosine + Phosphate  (periplasm)
   Genes: k141_15_29 or k141_41_111

4. 3'-nucleotidase (GMP) (periplasm) (3NTD9pp), EC 3.1.3.6
   Guanosine 3 phosphate + H2O => Guanosine + Phosphate  (periplasm)
   Genes: k141_15_29

5. Adenylate kinase (ADK1), EC 2.7.4.3
   AMP + ATP <=> 2 ADP  (cytosol)
   Genes: k141_64_271

6. Adentylate kinase (GTP) (ADK3), EC 2.7.4.10, 2.7.4.4
   AMP + GTP <=> ADP + GDP  (cytosol)
   Genes: k141_64_271 or k141_65_161

7. ADPribose diphosphatase (ADPRDP), EC 3.6.1.13
   ADPribose + H2O => AMP + 2 H+ + Alpha-D-Ribose 5-phosphate  (cytosol)
   Genes: k141_12_2 or k141_7_16

8. Ap4A synthetase (AP4AS), EC 2.7.7
   2 ATP + H+ => P1,P4-Bis(5'-adenosyl) tetraphosphate + Diphosphate  (cytosol)
   Genes: k141_41_208

9. Ap4A hydrolase (AP4AH), EC 3.6.1.41
   P1,P4-Bis(5'-adenosyl) tetraphosphate + H2O => 2 ADP + 2 H+  (cytosol)

10. ATP amine hydrolysis (spontaneous) (ATPHs), EC 3.5.4.17, 3.5.4.18
   ATP + H2O + H+ => ITP + Ammonium  (cytosol)
   Genes: none (spontaneous)

11. Adentylate kinase (ITP) (ADK4)
   AMP + ITP <=> ADP + IDP  (cytosol)
   Genes: k141_64_271

12. Nucleoside-triphosphatase (ITP) (NTP10), EC 3.6.1.5
   H2O + ITP => H+ + IDP + Phosphate  (cytosol)
   Genes: k141_64_52

13. Nucleoside triphosphate pyrophosphorylase (itp) (NTPP9), EC 3.6.1.-, 3.6.1.8, 3.6.1.9
   H2O + ITP => H+ + IMP + Diphosphate  (cytosol)
   Genes: k141_42_89 or k141_65_63

14. 5'-nucleotidase (IMP) (NTD11), EC 3.1.3.5, 3.1.3.99
   H2O + IMP => Inosine + Phosphate  (cytosol)
   Genes: k141_41_111

15. Purine-nucleoside phosphorylase (Inosine) (PUNP5), EC 2.4.2.1, 2.4.2.15
   Inosine + Phosphate <=> Hypoxanthine + Alpha-D-Ribose 1-phosphate  (cytosol)
   Genes: k141_45_24 or k141_65_23

16. Hypoxanthine phosphoribosyltransferase (Hypoxanthine) (HXPRT), EC 2.4.2.8
   Hypoxanthine + 5-Phospho-alpha-D-ribose 1-diphosphate => IMP + Diphosphate  (cytosol)
   Genes: k141_14_52

17. Purine-nucleoside phosphorylase (Deoxyinosine) (PUNP6), EC 2.4.2.1, 2.4.2.4
   Deoxyinosine + Phosphate <=> 2-Deoxy-D-ribose 1-phosphate + Hypoxanthine  (cytosol)
   Genes: k141_45_24 or k141_65_23

18. Deoxyuridine phosphorylase (DURIPP), EC 2.4.2.1, 2.4.2.2, 2.4.2.3, 2.4.2.4
   Deoxyuridine + Phosphate <=> 2-Deoxy-D-ribose 1-phosphate + Uracil  (cytosol)
   Genes: k141_45_24 or k141_65_23

19. Purine-nucleoside phosphorylase (Deoxyadenosine) (PUNP2), EC 2.4.2.1
   Deoxyadenosine + Phosphate <=> 2-Deoxy-D-ribose 1-phosphate + Adenine  (cytosol)
   Genes: k141_45_24 or k141_65_23

20. Purine-nucleoside phosphorylase (Deoxyguanosine) (PUNP4), EC 2.4.2.1, 2.4.2.4
   Deoxyguanosine + Phosphate <=> 2-Deoxy-D-ribose 1-phosphate + Guanine  (cytosol)
   Genes: k141_45_24 or k141_65_23

21. Thymidine phosphorylase (TMDPP), EC 2.4.2.2, 2.4.2.4
   Phosphate + Thymidine <=> 2-Deoxy-D-ribose 1-phosphate + Thymine  (cytosol)
   Genes: k141_45_24

22. Guanine deaminase (GUAD), EC 3.5.4.3
   Guanine + H2O + H+ => Ammonium + Xanthine  (cytosol)
   Genes: k141_21_248

23. Purine-nucleoside phosphorylase (Xanthosine) (PUNP7), EC 2.4.2.-, 2.4.2.1
   Phosphate + Xanthosine <=> Alpha-D-Ribose 1-phosphate + Xanthine  (cytosol)
   Genes: k141_45_24 or k141_65_23

24. Purine-nucleoside phosphorylase (Adenosine) (PUNP1), EC 2.4.2.1
   Adenosine + Phosphate <=> Adenine + Alpha-D-Ribose 1-phosphate  (cytosol)
   Genes: k141_45_24 or k141_65_23

25. Adenine phosphoribosyltransferase (ADPT), EC 2.4.2.7, 2.4.2.8
   Adenine + 5-Phospho-alpha-D-ribose 1-diphosphate => AMP + Diphosphate  (cytosol)
   Genes: k141_14_52 or k141_1_37

26. Purine-nucleoside phosphorylase (Guanosine) (PUNP3), EC 2.4.2.1, 2.4.2.15
   Guanosine + Phosphate <=> Guanine + Alpha-D-Ribose 1-phosphate  (cytosol)
   Genes: k141_45_24 or k141_65_23

27. Guanine phosphoribosyltransferase (GUAPRT), EC 2.4.2.22, 2.4.2.7, 2.4.2.8
   Guanine + 5-Phospho-alpha-D-ribose 1-diphosphate => GMP + Diphosphate  (cytosol)
   Genes: k141_14_52 or k141_1_37

28. Guanylate kinase (GMP:ATP) (GK1), EC 2.7.4.8
   ATP + GMP <=> ADP + GDP  (cytosol)
   Genes: k141_50_7 or k141_65_161

29. 5'-nucleotidase (GMP) (NTD9), EC 3.1.3.5
   GMP + H2O => Guanosine + Phosphate  (cytosol)
   Genes: k141_41_111 or k141_64_264

30. Pyrimidine-nucleoside phosphorylase (uracil) (PYNP2r), EC 2.4.2.2, 2.4.2.3
   Phosphate + Uridine <=> Alpha-D-Ribose 1-phosphate + Uracil  (cytosol)
   Genes: k141_65_23

31. Uracil phosphoribosyltransferase (UPPRT), EC 2.4.2.9
   5-Phospho-alpha-D-ribose 1-diphosphate + Uracil => Diphosphate + UMP  (cytosol)
   Genes: k141_22_30

32. 5'-nucleotidase (UMP) (NTD2), EC 3.1.3.5
   H2O + UMP => Phosphate + Uridine  (cytosol)
   Genes: k141_41_111 or k141_64_264

33. Uridine kinase  ATPUridine (URIK1), EC 2.7.1.213, 2.7.1.48
   ATP + Uridine => ADP + H+ + UMP  (cytosol)
   Genes: k141_46_32 or k141_64_263

34. UMP kinase (UMPK), EC 2.7.4.14, 2.7.4.22, 2.7.4.4
   ATP + UMP <=> ADP + UDP  (cytosol)
   Genes: k141_22_43 or k141_45_13 or k141_64_271 or k141_64_78 or (k141_22_43 and k141_64_78)

35. Uridine kinase (GTP:Uridine) (URIK2), EC 2.7.1.48
   GTP + Uridine => GDP + H+ + UMP  (cytosol)
   Genes: k141_46_32 or k141_64_263

36. Xanthine phosphoribosyltransferase (XPPT), EC 2.4.2.22, 2.4.2.8
   5-Phospho-alpha-D-ribose 1-diphosphate + Xanthine => Diphosphate + Xanthosine 5'-phosphate  (cytosol)
   Genes: k141_14_52

37. 5'-nucleotidase (XMP) (NTD10), EC 3.1.3.5
   H2O + Xanthosine 5'-phosphate => Phosphate + Xanthosine  (cytosol)
   Genes: k141_41_111 or k141_64_264

38. Cytosine deaminase (CSND), EC 3.5.4.1
   Cytosine + H2O + H+ => Ammonium + Uracil  (cytosol)
   Genes: k141_55_35

39. Cytidylate kinase (CMP) (CYTK1), EC 2.7.4.14, 2.7.4.25
   ATP + CMP <=> ADP + CDP  (cytosol)
   Genes: k141_22_43 or k141_45_13

40. Nucleoside-diphosphate kinase (ATP:CDP) (NDPK3), EC 2.7.4.6
   ATP + CDP <=> ADP + CTP  (cytosol)
   Genes: k141_64_271

41. Nucleoside-triphosphatase (CTP) (NTP5), EC 3.6.1.15, 3.6.1.5
   CTP + H2O => CDP + H+ + Phosphate  (cytosol)
   Genes: k141_64_52

42. Pyruvate kinase(4) (PYK4), EC 2.7.1.40
   CDP + H+ + Phosphoenolpyruvate => CTP + Pyruvate  (cytosol)
   Genes: k141_14_57

43. Nucleoside triphosphate pyrophosphorylase (ctp) (NTPP4), EC 3.6.1.65, 3.6.1.8, 3.6.1.9
   CTP + H2O => CMP + H+ + Diphosphate  (cytosol)
   Genes: k141_58_18 or k141_65_63

44. Ribonucleoside triphosphate reductase  CTP (RNTR3), EC 1.17.4.2
   CTP + Reduced thioredoxin => DCTP + H2O + Oxidized thioredoxin  (cytosol)
   Genes: k141_21_197 or k141_65_36

45. DCTP deaminase (DCTPD), EC 3.5.4.13
   DCTP + H2O + H+ => DUTP + Ammonium  (cytosol)
   Genes: k141_45_27

46. DUTP diphosphatase (DUTPDP), EC 3.6.1.-, 3.6.1.23, 3.6.1.9
   DUTP + H2O => DUMP + H+ + Diphosphate  (cytosol)
   Genes: k141_42_89 or k141_58_18 or k141_65_63

47. 5'-nucleotidase (dUMP) (NTD1), EC 3.1.3.5, 3.1.3.89
   DUMP + H2O => Deoxyuridine + Phosphate  (cytosol)
   Genes: k141_41_111 or k141_64_264

48. Deoxyuridine kinase (ATP:Deoxyuridine) (DURIK1), EC 2.7.1.145, 2.7.1.21
   ATP + Deoxyuridine => ADP + DUMP + H+  (cytosol)
   Genes: k141_22_98

49. Thymidylate synthase (TMDS), EC 2.1.1.45
   DUMP + 5,10-Methylenetetrahydrofolate => 7,8-Dihydrofolate + DTMP  (cytosol)
   Genes: k141_1_133

50. DTMP kinase (DTMPK), EC 2.7.4.12, 2.7.4.13, 2.7.4.9
   ATP + DTMP <=> ADP + DTDP  (cytosol)
   Genes: k141_50_7

51. Nucleoside-diphosphate kinase (ATP:dTDP) (NDPK4), EC 2.7.4.6
   ATP + DTDP <=> ADP + DTTP  (cytosol)
   Genes: k141_64_271

52. Nucleoside triphosphate pyrophosphorylase (dttp) (NTPP7), EC 3.6.1.19, 3.6.1.9
   DTTP + H2O => DTMP + H+ + Diphosphate  (cytosol)
   Genes: k141_41_65 or k141_58_18 or k141_65_63

53. 5'-nucleotidase (dTMP) (NTD5), EC 3.1.3.35, 3.1.3.5, 3.1.3.89
   DTMP + H2O => Phosphate + Thymidine  (cytosol)
   Genes: k141_41_111 or k141_64_264

54. Thymidine kinase (ATP:thymidine) (TMDK1), EC 2.7.1.145, 2.7.1.21
   ATP + Thymidine => ADP + DTMP + H+  (cytosol)
   Genes: k141_22_98 or k141_50_7

55. Uridylate kinase (dUMP) (URIDK2r), EC 2.7.4.13, 2.7.4.4, 2.7.4.9
   ATP + DUMP <=> ADP + DUDP  (cytosol)
   Genes: k141_22_43 or k141_50_7 or k141_64_271 or k141_64_78

56. Nucleoside-diphosphate kinase (ATP:dUDP) (NDPK6), EC 2.7.4.6
   ATP + DUDP <=> ADP + DUTP  (cytosol)
   Genes: k141_64_271

57. Nucleoside-diphosphate kinase (ATP:dCDP) (NDPK7), EC 2.7.4.6
   ATP + DCDP <=> ADP + DCTP  (cytosol)
   Genes: k141_64_271

58. Nucleoside triphosphate pyrophosphorylase (dctp) (NTPP3), EC 3.6.1.12, 3.6.1.65, 3.6.1.9
   DCTP + H2O => DCMP + H+ + Diphosphate  (cytosol)
   Genes: k141_58_18 or k141_65_63

59. Cytidylate kinase (dCMP) (CYTK2), EC 2.7.4.13, 2.7.4.14, 2.7.4.25
   ATP + DCMP <=> ADP + DCDP  (cytosol)
   Genes: k141_22_43

60. 5'-nucleotidase (dCMP) (NTD3), EC 3.1.3.5, 3.1.3.89
   DCMP + H2O => Deoxycytidine + Phosphate  (cytosol)
   Genes: k141_41_111 or k141_64_264

61. Deoxycytidine deaminase (DCYTD), EC 3.5.4.5
   Deoxycytidine + H2O + H+ => Deoxyuridine + Ammonium  (cytosol)
   Genes: k141_45_27

62. Ribonucleoside-diphosphate reductase (CDP) (RNDR3), EC 1.17.4.1
   CDP + Reduced thioredoxin => DCDP + H2O + Oxidized thioredoxin  (cytosol)
   Genes: k141_21_197 or k141_42_65 or k141_64_222 or k141_65_36 or (k141_64_222 and k141_65_36)

63. Diguanylate cyclase (DGUNC)
   2 GTP => Cyclic diguanosine monophosphate + 2 Diphosphate  (cytosol)
   Genes: k141_22_67 or k141_37_41 or k141_42_48

64. GTP diphosphohydrolase (GTPH1), EC 3.6.1.5
   GTP + 2 H2O => GMP + 2 H+ + 2 Phosphate  (cytosol)
   Genes: k141_65_195

65. GTP amine hydrolysis (spontaneous) (GTPHs)
   GTP + H2O + H+ => Ammonium + XTP  (cytosol)
   Genes: none (spontaneous)

66. Nucleoside triphosphate pyrophosphorylase (xtp) (NTPP11), EC 3.6.1.-, 3.6.1.66
   H2O + XTP => H+ + Diphosphate + Xanthosine 5'-phosphate  (cytosol)
   Genes: k141_42_89 or k141_65_63

67. Linear diguanylate phosphodiesterase (LDGUNPD)
   5-Phosphoguanylyl(3->5)guanosine + H2O => 2 GMP + H+  (cytosol)

68. Nucleoside-diphosphate kinase (ATP:GDP) (NDPK1), EC 2.7.4.6
   ATP + GDP <=> ADP + GTP  (cytosol)
   Genes: k141_64_271

69. Nucleoside-diphosphate kinase (ATP:UDP) (NDPK2), EC 2.7.4.6
   ATP + UDP <=> ADP + UTP  (cytosol)
   Genes: k141_64_271

70. Nucleoside triphosphate pyrophosphorylase (utp) (NTPP8), EC 3.6.1.8, 3.6.1.9
   H2O + UTP => H+ + Diphosphate + UMP  (cytosol)
   Genes: k141_41_65 or k141_42_89 or k141_65_63

71. Ribonucleoside triphosphate reductase  UTP (RNTR4), EC 1.17.4.2
   Reduced thioredoxin + UTP => DUTP + H2O + Oxidized thioredoxin  (cytosol)
   Genes: k141_21_197 or k141_65_36

72. Nicotinate-nucleotide adenylyltransferase (NNATr), EC 2.7.7.1, 2.7.7.18
   ATP + H+ + Nicotinate D-ribonucleotide <=> Deamino-NAD+ + Diphosphate  (cytosol)
   Genes: k141_65_162

73. 5'-nucleotidase (UMP) (NTD2pp), EC 3.1.3.5
   H2O + UMP => Phosphate + Uridine  (periplasm)
   Genes: k141_15_29

74. 5'-nucleotidase (CMP) (NTD4), EC 3.1.3.5, 3.1.3.91
   CMP + H2O => Cytidine + Phosphate  (cytosol)
   Genes: k141_41_111 or k141_64_264

75. ATP:cytidine 5'-phosphotransferase (CYTDK1), EC 2.7.1.213, 2.7.1.48
   ATP + Cytidine => ADP + CMP + H+  (cytosol)
   Genes: k141_46_32 or k141_64_263

76. Cytidine kinase (GTP) (CYTDK2), EC 2.7.1.213, 2.7.1.48
   Cytidine + GTP => CMP + GDP + H+  (cytosol)
   Genes: k141_46_32 or k141_64_263

77. 5'-nucleotidase (AMP) (NTD7), EC 3.1.3.5
   AMP + H2O => Adenosine + Phosphate  (cytosol)
   Genes: k141_41_111 or k141_64_264

78. Adenosine deaminase (ADA), EC 3.5.4.4
   Adenosine + H2O + H+ => Inosine + Ammonium  (cytosol)
   Genes: k141_55_35

79. Adenosine kinase (ADNK1), EC 2.7.1.20, 2.7.1.74
   Adenosine + ATP => ADP + AMP + H+  (cytosol)
   Genes: k141_1_118 or k141_64_271

80. Nucleoside-triphosphatase (GTP) (NTP3), EC 3.6.1.15, 3.6.1.5, 3.6.5.1, 3.6.5.2, 3.6.5.3, 3.6.5.4, 3.6.5.5, 3.6.5.6
   GTP + H2O => GDP + H+ + Phosphate  (cytosol)
   Genes: k141_21_108 or k141_22_29 or k141_26_6 or k141_41_175 or k141_64_52 or (k141_1_167 and k141_41_175 and k141_42_89)

81. Nucleoside triphosphate pyrophosphorylase (gtp) (NTPP2), EC 3.6.1.-, 3.6.1.8, 3.6.1.9
   GTP + H2O => GMP + H+ + Diphosphate  (cytosol)
   Genes: k141_42_89 or k141_65_63

82. Nucleoside triphosphate pyrophosphorylase (atp) (NTPP6), EC 3.6.1.8, 3.6.1.9
   ATP + H2O => AMP + H+ + Diphosphate  (cytosol)
   Genes: k141_65_63

83. Pyruvate kinase(2) (PYK2), EC 2.7.1.40
   H+ + Phosphoenolpyruvate + UDP => Pyruvate + UTP  (cytosol)
   Genes: k141_14_57

84. Pyruvate kinase(3) (PYK3), EC 2.7.1.40
   GDP + H+ + Phosphoenolpyruvate => GTP + Pyruvate  (cytosol)
   Genes: k141_14_57

85. Ribonucleoside-diphosphate reductase (ADP) (RNDR1), EC 1.17.4.1
   ADP + Reduced thioredoxin => DADP + H2O + Oxidized thioredoxin  (cytosol)
   Genes: k141_21_197 or k141_42_65 or k141_64_222 or k141_65_36 or (k141_64_222 and k141_65_36)

86. Deoxyadenylate kinase (DADK), EC 2.7.4.11, 2.7.4.13, 2.7.4.3
   ATP + DAMP <=> ADP + DADP  (cytosol)
   Genes: k141_64_271

87. Nucleoside-diphosphate kinase (ATP:dADP) (NDPK8), EC 2.7.4.6
   ATP + DADP <=> ADP + DATP  (cytosol)
   Genes: k141_64_271

88. DATP amine hydrolysis (spontaneous) (DATPHs)
   DATP + H2O + H+ => DITP(4-) + Ammonium  (cytosol)
   Genes: none (spontaneous)

89. Nucleoside triphosphate pyrophosphorylase (ditp) (NTPP10), EC 3.6.1.-, 3.6.1.66
   DITP(4-) + H2O => DIMP C10H12N4O7P + H+ + Diphosphate  (cytosol)
   Genes: k141_42_89 or k141_65_63

90. 5'-nucleotidase (dIMP) (NTD12)
   DIMP C10H12N4O7P + H2O => Deoxyinosine + Phosphate  (cytosol)
   Genes: k141_41_111

91. Nucleoside triphosphate pyrophosphorylase (datp) (NTPP5), EC 3.6.1.19, 3.6.1.9
   DATP + H2O => DAMP + H+ + Diphosphate  (cytosol)
   Genes: k141_65_63

92. 5'-nucleotidase (dAMP) (NTD6), EC 3.1.3.5, 3.1.3.89
   DAMP + H2O => Deoxyadenosine + Phosphate  (cytosol)
   Genes: k141_41_111 or k141_64_264

93. Deoxyadenosine deaminase (DADA), EC 3.5.4.4
   Deoxyadenosine + H2O + H+ => Deoxyinosine + Ammonium  (cytosol)
   Genes: k141_55_35

94. Ribonucleoside-diphosphate reductase (GDP) (RNDR2), EC 1.17.4.1
   GDP + Reduced thioredoxin => DGDP + H2O + Oxidized thioredoxin  (cytosol)
   Genes: k141_21_197 or k141_42_65 or k141_64_222 or k141_65_36 or (k141_64_222 and k141_65_36)

95. Deoxyguanylate kinase (dGMP:ATP) (DGK1), EC 2.7.4.12, 2.7.4.13, 2.7.4.8
   ATP + DGMP <=> ADP + DGDP  (cytosol)
   Genes: k141_50_7 or k141_65_161

96. Nucleoside-diphosphate kinase (ATP:dGDP) (NDPK5), EC 2.7.4.6
   ATP + DGDP <=> ADP + DGTP  (cytosol)
   Genes: k141_64_271

97. Nucleoside triphosphate pyrophosphorylase (dgtp) (NTPP1), EC 3.6.1.-, 3.6.1.19, 3.6.1.9
   DGTP + H2O => DGMP + H+ + Diphosphate  (cytosol)
   Genes: k141_42_89 or k141_65_63

98. 5'-nucleotidase (dGMP) (NTD8), EC 3.1.3.5, 3.1.3.89
   DGMP + H2O => Deoxyguanosine + Phosphate  (cytosol)
   Genes: k141_41_111 or k141_64_264

99. Ribonucleoside-diphosphate reductase (UDP) (RNDR4), EC 1.17.4.1
   Reduced thioredoxin + UDP => DUDP + H2O + Oxidized thioredoxin  (cytosol)
   Genes: k141_21_197 or k141_42_65 or k141_64_222 or k141_65_36 or (k141_64_222 and k141_65_36)

100. Ribonucleoside triphosphate reductase  ATP (RNTR1), EC 1.17.4.2
   ATP + Reduced thioredoxin => DATP + H2O + Oxidized thioredoxin  (cytosol)
   Genes: k141_21_197 or k141_65_36

101. Ribonucleoside triphosphate reductase  GTP (RNTR2), EC 1.17.4.2
   GTP + Reduced thioredoxin => DGTP + H2O + Oxidized thioredoxin  (cytosol)
   Genes: k141_21_197 or k141_65_36

102. Ribonucleoside-triphosphate reductase (GTP) (flavodoxin) (RNTR2c)
   Flavodoxin (reduced) - obsolete + GTP => DGTP + Flavodoxin (oxidized) - obsolete + H2O  (cytosol)